One subsystem of ref_model_for_SBML (Fxe/biomodels), a genome-scale metabolic model of Lactiplantibacillus plantarum WCFS1: 5 reactions and 1 gene.

1. oxidative decarboxylation of acetolacate chemical
   S 2 Acetolactate + H + 0.5 O2 → CO2 + Diacetyl + H2O  (cytosol)

2. R R butanediol dehydrogenase, EC 1.1.1.4
   R R 2 3 Butanediol + NAD+ ⇌ R Acetoin + H + Nicotinamide adenine dinucleotide reduced  (cytosol)

3. Glycolaldehyde dehydrogenase, EC 1.2.1.21
   Glycolaldehyde + H2O + NAD+ → Glycolate + 2 H + Nicotinamide adenine dinucleotide reduced  (cytosol)

4. lactaldehyde dehydrogenase, EC 1.2.1.22
   H2O + L Lactaldehyde + NAD+ ⇌ 2 H + L Lactate + Nicotinamide adenine dinucleotide reduced  (cytosol)

5. transaldolase, EC 2.2.1.2
   Glyceraldehyde 3 phosphate + Sedoheptulose 7 phosphate ⇌ D Erythrose 4 phosphate + D Fructose 6 phosphate  (cytosol)
   Genes: lp_3539

Subsystem: Central Metabolism